One subsystem of Result_T_maritima_iTZ479 (ankueken/SCC), a genome-scale metabolic model of Thermotoga maritima MSB8: 5 reactions and 6 genes.

1. glucan hydrolysis by beta-1,4- and beta-1,3 glucosidase
   beta-1,3/1,4-glucan (Barley, n=4, Glc beta1->3,4 Glc) + 3 H2O → 4 D-Glucose  (cytosol)
   Genes: TM_0024 or (TM_0025 or TM_0076) or TM_1524

2. glucan hydrolysis by beta-1,4- and beta-1,3 glucosidase
   beta-1,3/1,4-glucan (Barley, n=6, Glc beta1->3,4 Glc) + 5 H2O → 6 D-Glucose  (cytosol)
   Genes: TM_1524 or (TM_0025 or TM_0076) or TM_0024

3. glucan hydrolysis by beta-1,4- and beta-1,3 glucosidase
   beta-1,3/1,4-glucan (Barley, n=1500, Glc beta1->3,4 Glc) + 249 H2O → 250 beta-1,3/1,4-glucan (Barley, n=6, Glc beta1->3,4 Glc)  (extracellular space)
   Genes: TM_0305 or TM_1525

4. glucan hydrolysis by beta-1,4- and beta-1,3 glucosidase
   beta-1,3/1,4-glucan (Barley, n=1500, Glc beta1->3,4 Glc) + 309 H2O → 180 beta-1,3/1,4-glucan (Barley, n=4, Glc beta1->3,4 Glc) + 130 beta-1,3/1,4-glucan (Barley, n=6, Glc beta1->3,4 Glc)  (extracellular space)
   Genes: TM_1525 or TM_0305

5. glucan hydrolysis by beta-1,4- and beta-1,3 glucosidase
   beta-1,3/1,4-glucan (Barley, n=1500, Glc beta1->3,4 Glc) + 374 H2O → 375 beta-1,3/1,4-glucan (Barley, n=4, Glc beta1->3,4 Glc)  (extracellular space)
   Genes: TM_0305 or TM_1525

Genes: TM_0024, TM_0025, TM_0076, TM_1524, TM_0305, TM_1525

Subsystem: Glucan Metabolism